EMBL GEMs Blautia producta ATCC 27340 DSM 2950: Methylglyoxal Metabolism
Organism: Blautia producta ATCC 27340 DSM 2950
4 reactions and 9 genes.
The model file names no subsystems; reactions are grouped by the subsystem or pathway that their identifiers have in BiGG, VMH, KEGG or MetaCyc, so a group may be only a fragment of its pathway.

- Dihydroxyacetone phosphate -> Methylglyoxal + Phosphate in the cytosol. Methylglyoxal synthase (EC 4.2.3.3), encoded by GXM18_RS03665 [WP_018593931_1] or GXM18_RS07450 [WP_018595998_1] or GXM18_RS01945 [WP_018598014_1] (can also be spontaneous).
- H+ + Methylglyoxal + NADPH -> Acetol + NADP+ in the cytosol. Aldose reductase (methylglyoxal) (EC 1.1.1.-), encoded by GXM18_RS03080 [WP_018595790_1] or GXM18_RS27815 [WP_018596538_1] or GXM18_RS15660 [WP_018597141_1].
- Reduced glutathione + Methylglyoxal -> (R)-S-Lactoylglutathione in the cytosol. Lactoylglutathione lyase (EC 4.4.1.5), encoded by GXM18_RS22390 [WP_018593785_1].
- H2O + (R)-S-Lactoylglutathione -> Reduced glutathione + H+ + D-Lactate in the cytosol. Hydroxyacylglutathione hydrolase (EC 3.1.2.6), encoded by GXM18_RS09940 [WP_018592924_1] or GXM18_RS06380 [WP_018594941_1].